Tetrahydrobiopterin metabolism in Streptococcus sanguinis SK36
Subsystem of AGORA2 Streptococcus sanguinis SK36, a genome-scale metabolic model of Streptococcus sanguinis SK36, version 2.01. It holds 3 reactions and 2 genes.

1. 6, 7-Dihydropteridine Reductase, EC 1.5.1.34
   6,7-dihydrobiopterin + H+ + NADH -> NAD+ + 5,6,7,8-tetrahydrobiopterin  (cytosol)
   Genes: g.1182.peg.531

2. GTP Cyclohydrolase I, EC 3.5.4.16
   GTP + H2O -> 7,8-dihydroneopterin 3-triphosphate(4-) + Formate + H+  (cytosol)
   Genes: 388919.9.193_1.peg

3. NADPH:6, 7-Dihydropteridine Oxidoreductase Ec:1.5.1.34
   6,7-dihydrobiopterin + H+ + NADPH -> NADP+ + 5,6,7,8-tetrahydrobiopterin  (cytosol)
   Genes: g.1182.peg.531